AGORA2 Acinetobacter lwoffii NIPH 478: Ascorbate and aldarate metabolism
Organism: Acinetobacter lwoffii NIPH 478
6 reactions and 5 genes.

- D-Galactarate -> 5-Dehydro-4-deoxy-D-glucarate + H2O in the cytosol. galactarate dehydratase (EC 4.2.1.42), encoded by WP_035335396.1 or F923_RS12910.
- 5-Dehydro-4-deoxy-D-glucarate -> 2-Hydroxy-3-oxopropanoate + Pyruvate in the cytosol. 5-dehydro-4-deoxyglucarate aldolase (EC 4.1.2.20), encoded by F923_RS06470.
- 2-Hydroxy-3-oxopropanoate + Pyruvate <-> 2-Dehydro-3-deoxy-D-glucarate in the cytosol. 2-dehydro-3-deoxyglucarate aldolase (EC 4.1.2.20), encoded by F923_RS06470.
- L-ascorbate + H+ <-> L-xylo-Hexulonolactone in the cytosol. L-gulono-1,4-lactone oxidase (EC 1.1.3.8), encoded by F923_RS10105.
- L-gulono-1,4-lactone + O2 -> Hydrogen peroxide + L-xylo-Hexulonolactone in the cytosol. L-gulono-1,4-lactone oxidase (EC 1.1.3.8), encoded by F923_RS10105.
- L-gulono-1,4-lactone + H2O <-> L-gulonate + H+ in the cytosol. L-Gulono-1,4-lactone lactonohydrolase, encoded by pth.